A KEGG organism pathway
Organism: Bacillus bombysepticus (Prokaryotes > Bacteria > Bacilli > Bacillus) (part 3 of 3)
The steps and any description are KEGG's general ones. This genome's genes are matched to them by orthology.

Further reactions
- Phosphatidate <=> CDP-diacylglycerol. CTP + Phosphatidate <=> Diphosphate + CDP-diacylglycerol (R01799, EC 2.7.7.41). Catalysed by phosphatidate cytidylyltransferase: CY96_18185.
- Phosphatidate <=> 1-Acyl-sn-glycerol 3-phosphate. Phosphatidate + CoA <=> 1-Acyl-sn-glycerol 3-phosphate + Acyl-CoA (R02241, EC 2.3.1.51). Catalysed by 1-acyl-sn-glycerol-3-phosphate acyltransferase: CY96_00235, CY96_10105.
- Phosphatidylcholine <=> 1,2-Diacyl-sn-glycerol. Phosphatidylcholine + H2O <=> 1,2-Diacyl-sn-glycerol + Choline phosphate (R01312, EC 3.1.4.3). Catalysed by phospholipase C: CY96_02515.
- 1,2-Diacyl-sn-glycerol <=> Phosphatidate. ATP + 1,2-Diacyl-sn-glycerol <=> ADP + Phosphatidate (R02240, EC 2.7.1.107). Catalysed by diacylglycerol kinase (ATP): CY96_00940.
- Phosphatidylethanolamine <=> 1,2-Diacyl-sn-glycerol. Phosphatidylethanolamine + H2O <=> 1,2-Diacyl-sn-glycerol + Ethanolamine phosphate (R02052, EC 3.1.4.3). Catalysed by phospholipase C: CY96_02515.
- ADP <=> ATP. ATP + NDP <=> ADP + Nucleoside triphosphate (R00331, EC 2.7.4.6). Catalysed by nucleoside-diphosphate kinase: CY96_06745.
- L-Ornithine <=> L-Glutamate 5-semialdehyde. L-Ornithine + 2-Oxoglutarate <=> L-Glutamate 5-semialdehyde + L-Glutamate (R00667, EC 2.6.1.13). Catalysed by ornithine--oxo-acid transaminase: rocD (CY96_04965).
- L-Glutamate 5-semialdehyde <=> L-Glutamyl 5-phosphate. L-Glutamate 5-semialdehyde + Orthophosphate + NADP+ <=> L-Glutamyl 5-phosphate + NADPH + H+ (R03313, EC 1.2.1.41). Catalysed by glutamate-5-semialdehyde dehydrogenase: CY96_13715.
- N-Acetyl-L-glutamate 5-semialdehyde <=> N-Acetyl-L-glutamate 5-phosphate. N-Acetyl-L-glutamate 5-semialdehyde + Orthophosphate + NADP+ <=> N-Acetyl-L-glutamate 5-phosphate + NADPH + H+ (R03443, EC 1.2.1.38). Catalysed by N-acetyl-gamma-glutamyl-phosphate reductase: CY96_19750.
- S-Adenosylmethioninamine + Putrescine <=> Spermidine. S-Adenosylmethioninamine + Putrescine <=> 5'-Methylthioadenosine + Spermidine (R01920, EC 2.5.1.16). Catalysed by spermidine synthase: CY96_25975.
- sn-Glycerol 3-phosphate <=> Glycerone phosphate. sn-Glycerol 3-phosphate + NAD+ <=> Glycerone phosphate + NADH + H+ (R00842, EC 1.1.1.94). Catalysed by glycerol-3-phosphate dehydrogenase (NAD(P)+): CY96_06695.
- sn-Glycerol 3-phosphate <=> Glycerone phosphate. sn-Glycerol 3-phosphate + NADP+ <=> Glycerone phosphate + NADPH + H+ (R00844, EC 1.1.1.94). Catalysed by glycerol-3-phosphate dehydrogenase (NAD(P)+): CY96_06695.
- sn-Glycerol 3-phosphate <=> Glycerone phosphate. sn-Glycerol 3-phosphate + FAD <=> Glycerone phosphate + FADH2 (R00848, EC 1.1.5.3). Catalysed by glycerol-3-phosphate dehydrogenase: CY96_04475.
- sn-Glycerol 3-phosphate <=> 1-Acyl-sn-glycerol 3-phosphate. Acyl phosphate + sn-Glycerol 3-phosphate <=> 1-Acyl-sn-glycerol 3-phosphate + Orthophosphate (R12241, EC 2.3.1.275). Catalysed by acyl phosphate:glycerol-3-phosphate acyltransferase: CY96_17005.
- D-Ribulose 5-phosphate <=> D-Xylulose 5-phosphate (R01529, EC 5.1.3.1). Catalysed by ribulose-phosphate 3-epimerase: CY96_18380.
- 2-Polyprenyl-6-methoxy-1,4-benzoquinone <=> 2-Polyprenyl-3-methyl-6-methoxy-1,4-benzoquinone. 2-Polyprenyl-6-methoxy-1,4-benzoquinone + S-Adenosyl-L-methionine <=> 2-Polyprenyl-3-methyl-6-methoxy-1,4-benzoquinone + S-Adenosyl-L-homocysteine (R08774). Catalysed by demethylmenaquinone methyltransferase / 2-methoxy-6-polyprenyl-1,4-benzoquinol methylase: CY96_06735.
- D-Fructose 6-phosphate <=> D-Fructose 1,6-bisphosphate. ATP + D-Fructose 6-phosphate <=> ADP + D-Fructose 1,6-bisphosphate (R00756, EC 2.7.1.11). Catalysed by 6-phosphofructokinase 1: CY96_22150.
- D-Fructose 1,6-bisphosphate <=> Glycerone phosphate + D-Glyceraldehyde 3-phosphate (R01068, EC 4.1.2.13). Catalysed by fructose-bisphosphate aldolase, class II: CY96_25805.
- D-Glyceraldehyde 3-phosphate <=> Glycerone phosphate (R01015, EC 5.3.1.1). Catalysed by triosephosphate isomerase (TIM): tpiA (CY96_24680).
- D-Glyceraldehyde 3-phosphate <=> 3-Phospho-D-glyceroyl phosphate. D-Glyceraldehyde 3-phosphate + Orthophosphate + NAD+ <=> 3-Phospho-D-glyceroyl phosphate + NADH + H+ (R01061, EC 1.2.1.12, 1.2.1.59). Catalysed by glyceraldehyde 3-phosphate dehydrogenase (phosphorylating): CY96_24690; glyceraldehyde-3-phosphate dehydrogenase (NAD(P)+) (phosphorylating): CY96_22065.
- D-Glyceraldehyde 3-phosphate <=> 3-Phospho-D-glyceroyl phosphate. D-Glyceraldehyde 3-phosphate + Orthophosphate + NADP+ <=> 3-Phospho-D-glyceroyl phosphate + NADPH + H+ (R01063, EC 1.2.1.59). Catalysed by glyceraldehyde-3-phosphate dehydrogenase (NAD(P)+) (phosphorylating): CY96_22065.
- D-Glyceraldehyde 3-phosphate + D-Fructose 6-phosphate <=> D-Erythrose 4-phosphate + D-Xylulose 5-phosphate. D-Fructose 6-phosphate + D-Glyceraldehyde 3-phosphate <=> D-Erythrose 4-phosphate + D-Xylulose 5-phosphate (R01067, EC 2.2.1.1). Catalysed by transketolase: CY96_15910, CY96_17390.
- D-Glyceraldehyde 3-phosphate + Sedoheptulose 7-phosphate <=> D-Xylulose 5-phosphate + D-Ribose 5-phosphate. Sedoheptulose 7-phosphate + D-Glyceraldehyde 3-phosphate <=> D-Ribose 5-phosphate + D-Xylulose 5-phosphate (R01641, EC 2.2.1.1). Catalysed by transketolase: CY96_15910, CY96_17390.
- D-Ribose 5-phosphate <=> 5-Phospho-alpha-D-ribose 1-diphosphate. ATP + D-Ribose 5-phosphate <=> AMP + 5-Phospho-alpha-D-ribose 1-diphosphate (R01049, EC 2.7.6.1). Catalysed by ribose-phosphate pyrophosphokinase: CY96_26840.
- D-Ribose 5-phosphate <=> D-Ribulose 5-phosphate (R01056, EC 5.3.1.6). Catalysed by ribose 5-phosphate isomerase A: CY96_12725; ribose 5-phosphate isomerase B: CY96_25700.
- D-Glyceraldehyde 3-phosphate + Sedoheptulose 7-phosphate <=> D-Erythrose 4-phosphate + D-Fructose 6-phosphate. Sedoheptulose 7-phosphate + D-Glyceraldehyde 3-phosphate <=> D-Erythrose 4-phosphate + D-Fructose 6-phosphate (R08575, EC 2.2.1.2). Catalysed by transaldolase: CY96_02485, CY96_15900.
- D-Fructose 6-phosphate <=> D-Fructose 1,6-bisphosphate. D-Fructose 1,6-bisphosphate + H2O <=> D-Fructose 6-phosphate + Orthophosphate (R00762, EC 3.1.3.11). Catalysed by fructose-1,6-bisphosphatase II: glpX (CY96_24005), glpX (CY96_25790).
- 2-Oxoadipate <=> Glutaryl-CoA. 2-Oxoadipate + CoA + NAD+ <=> Glutaryl-CoA + CO2 + NADH + H+ (R01933, EC 1.2.1.-). Catalysed by dihydrolipoyl dehydrogenase: acoL, CY96_18930, CY96_19905; 2-oxoglutarate dehydrogenase E2 component (dihydrolipoamide succinyltransferase): CY96_05480.
- Indole <=> L-Tryptophan. L-Serine + Indole <=> L-Tryptophan + H2O (R00674, EC 4.2.1.20). Catalysed by tryptophan synthase alpha chain: CY96_05415; tryptophan synthase beta chain: CY96_05410.
- S-Adenosyl-L-methionine <=> S-Adenosylmethioninamine. S-Adenosyl-L-methionine + H+ <=> S-Adenosylmethioninamine + CO2 (R00178, EC 4.1.1.50). Catalysed by S-adenosylmethionine decarboxylase: CY96_22060.
- 2,3,4,5-Tetrahydrodipicolinate <=> N-Acetyl-L-2-amino-6-oxopimelate. 2,3,4,5-Tetrahydrodipicolinate + Acetyl-CoA + H2O <=> N-Acetyl-L-2-amino-6-oxopimelate + CoA (R04364, EC 2.3.1.89). Catalysed by tetrahydrodipicolinate N-acetyltransferase: CY96_18990.
- L-Arginine <=> Urea + L-Ornithine. L-Arginine + H2O <=> L-Ornithine + Urea (R00551, EC 3.5.3.1). Catalysed by arginase: CY96_00015.
- L-Arginine <=> L-Citrulline. L-Arginine + H2O <=> L-Citrulline + Ammonia (R00552, EC 3.5.3.6). Catalysed by arginine deiminase: CY96_01195.
- L-Arginine <=> Agmatine. L-Arginine <=> Agmatine + CO2 (R00566, EC 4.1.1.19). Catalysed by arginine decarboxylase: CY96_18890.
- Agmatine <=> Putrescine. Agmatine + H2O <=> Putrescine + Urea (R01157, EC 3.5.3.11). Catalysed by agmatinase: CY96_25970.
- Prephenate <=> 3-(4-Hydroxyphenyl)pyruvate. Prephenate + NAD+ <=> 3-(4-Hydroxyphenyl)pyruvate + CO2 + NADH + H+ (R01728, EC 1.3.1.12). Catalysed by prephenate dehydrogenase: CY96_13550.
- Isocitrate <=> Oxalosuccinate. Isocitrate + NADP+ <=> Oxalosuccinate + NADPH + H+ (R01899, EC 1.1.1.42). Catalysed by isocitrate dehydrogenase: CY96_22120.
- Oxalosuccinate <=> 2-Oxoglutarate. Oxalosuccinate <=> 2-Oxoglutarate + CO2 (R00268, EC 1.1.1.42). Catalysed by isocitrate dehydrogenase: CY96_22120.
- (S)-Malate <=> Oxaloacetate. (S)-Malate + Quinone <=> Oxaloacetate + Hydroquinone (R00361, EC 1.1.5.4). Catalysed by malate dehydrogenase (quinone): CY96_13640.
- (S)-Malate <=> Fumarate. (S)-Malate <=> Fumarate + H2O (R01082, EC 4.2.1.2). Catalysed by fumarate hydratase, class I: CY96_01490; fumarate hydratase, class II: CY96_07730.
- D-Glucose 1-phosphate <=> alpha-D-Glucose 6-phosphate (R00959, EC 5.4.2.2). Catalysed by phosphoglucomutase: CY96_23770, CY96_25390.
- alpha-D-Glucose 6-phosphate <=> beta-D-Glucose 6-phosphate (R02739, EC 5.3.1.9). Catalysed by glucose-6-phosphate isomerase: CY96_23665.
- beta-D-Glucose 6-phosphate <=> D-Glucono-1,5-lactone 6-phosphate. beta-D-Glucose 6-phosphate + NADP+ <=> D-Glucono-1,5-lactone 6-phosphate + NADPH + H+ (R02736, EC 1.1.1.363, 1.1.1.49). Catalysed by glucose-6-phosphate 1-dehydrogenase: CY96_15915, CY96_27955.
- D-Glucono-1,5-lactone 6-phosphate <=> 6-Phospho-D-gluconate. D-Glucono-1,5-lactone 6-phosphate + H2O <=> 6-Phospho-D-gluconate (R02035, EC 3.1.1.31). Catalysed by 6-phosphogluconolactonase: CY96_15885.
- 6-Phospho-D-gluconate <=> D-Ribulose 5-phosphate. 6-Phospho-D-gluconate + NADP+ <=> D-Ribulose 5-phosphate + CO2 + NADPH + H+ (R01528, EC 1.1.1.44). Catalysed by 6-phosphogluconate dehydrogenase: CY96_10255, CY96_15905.
- 6-Phospho-D-gluconate <=> D-Ribulose 5-phosphate. 6-Phospho-D-gluconate + NAD+ <=> D-Ribulose 5-phosphate + CO2 + NADH + H+ (R10221, EC 1.1.1.343). Catalysed by 6-phosphogluconate dehydrogenase: CY96_10255, CY96_15905.
- beta-D-Glucose 6-phosphate <=> D-Glucono-1,5-lactone 6-phosphate. beta-D-Glucose 6-phosphate + NAD+ <=> D-Glucono-1,5-lactone 6-phosphate + NADH + H+ (R10907, EC 1.1.1.363). Catalysed by glucose-6-phosphate 1-dehydrogenase: CY96_15915, CY96_27955.
- alpha-D-Glucose 6-phosphate <=> beta-D-Fructose 6-phosphate (R02740, EC 5.3.1.9). Catalysed by glucose-6-phosphate isomerase: CY96_23665.
- alpha-D-Glucose 6-phosphate <=> D-Fructose 6-phosphate (R13199, EC 5.3.1.9). Catalysed by glucose-6-phosphate isomerase: CY96_23665.
- D-Glucose 1-phosphate <=> D-Glucose 6-phosphate (R08639, EC 5.4.2.2). Catalysed by phosphoglucomutase: CY96_23770, CY96_25390.
- D-Glucose 6-phosphate <=> D-Glucose. ATP + D-Glucose <=> ADP + D-Glucose 6-phosphate (R00299, EC 2.7.1.2). Catalysed by glucokinase: CY96_20495.
- D-Gluconic acid <=> 6-Phospho-D-gluconate. ATP + D-Gluconic acid <=> ADP + 6-Phospho-D-gluconate (R01737, EC 2.7.1.12). Catalysed by gluconokinase: CY96_10245, CY96_15890.
- D-Glucose 6-phosphate <=> D-Fructose 6-phosphate (R00771, EC 5.3.1.9). Catalysed by glucose-6-phosphate isomerase: CY96_23665.
- 1D-myo-Inositol 3-phosphate <=> myo-Inositol. 1D-myo-Inositol 3-phosphate + H2O <=> myo-Inositol + Orthophosphate (R01187, EC 3.1.3.25). Catalysed by myo-inositol-1(or 4)-monophosphatase: CY96_18870.
- Starch <=> D-Glucose 1-phosphate. Starch + Orthophosphate <=> Amylose + D-Glucose 1-phosphate (R02111, EC 2.4.1.1). Catalysed by glycogen phosphorylase: CY96_23490; pullulanase: CY96_12425, CY96_22670.
- Starch <=> Maltose + Dextrin. Starch <=> Dextrin + Maltose (R02112, EC 3.2.1.1, 3.2.1.133). Catalysed by alpha-amylase: CY96_16385; cyclomaltodextrinase / maltogenic alpha-amylase / neopullulanase: CY96_19155.
- Maltodextrin <=> Maltose. Maltodextrin + H2O <=> Maltose (R11262, EC 3.2.1.1, 3.2.1.133). Catalysed by alpha-amylase: CY96_16385; cyclomaltodextrinase / maltogenic alpha-amylase / neopullulanase: CY96_19155.
- L-Homoserine <=> O-Succinyl-L-homoserine. Succinyl-CoA + L-Homoserine <=> CoA + O-Succinyl-L-homoserine (R01777, EC 2.3.1.46). Catalysed by homoserine O-acetyltransferase/O-succinyltransferase: CY96_22820; homoserine O-succinyltransferase/O-acetyltransferase: CY96_26150.
- O-Succinyl-L-homoserine <=> Succinate + L-Cystathionine. O-Succinyl-L-homoserine + L-Cysteine <=> L-Cystathionine + Succinate (R03260, EC 2.5.1.48). Catalysed by cystathionine gamma-synthase: CY96_20460.
- Succinate <=> Succinyl-CoA. ATP + Succinate + CoA <=> ADP + Orthophosphate + Succinyl-CoA (R00405, EC 6.2.1.5). Catalysed by succinyl-CoA synthetase alpha subunit: CY96_18250; succinyl-CoA synthetase beta subunit: sucC (CY96_18255).
- Succinate <=> Fumarate. Quinone + Succinate <=> Hydroquinone + Fumarate (R02164, EC 1.3.5.1). Catalysed by succinate dehydrogenase flavoprotein subunit: sdhA (CY96_21720); succinate dehydrogenase iron-sulfur subunit: sdhB (CY96_21715); succinate dehydrogenase cytochrome b subunit: CY96_21725.
- Succinate <=> Succinyl-CoA. Succinyl-CoA + Acetate <=> Acetyl-CoA + Succinate (R10343, EC 2.8.3.18). Catalysed by succinyl-CoA:acetate CoA-transferase: CY96_08440.
- L-Threonine <=> 2-Oxobutanoate. L-Threonine <=> 2-Oxobutanoate + Ammonia (R00996, EC 4.3.1.19). Catalysed by threonine dehydratase: CY96_08400, CY96_11070.
- Penicillin <=> 6-Aminopenicillanate. Penicillin + H2O <=> Carboxylate + 6-Aminopenicillanate (R02170, EC 3.5.1.11). Catalysed by penicillin V amidase: CY96_04355, CY96_29070.
- Penicillin <=> Penicilloic acid. Penicillin + H2O <=> Penicilloic acid (R06363, EC 3.5.2.6). Catalysed by beta-lactamase class A: CY96_11440, CY96_28755.
- Fe-coproporphyrin III <=> Coproporphyrin III. Fe-coproporphyrin III + 2 H+ <=> Coproporphyrin III + Fe2+ (R11329, EC 4.99.1.9). Catalysed by protoporphyrin/coproporphyrin ferrochelatase: CY96_04640, CY96_04985.
- Aminofructose 6-phosphate <=> Iminoerythrose 4-phosphate. Aminofructose 6-phosphate + D-Ribose 5-phosphate <=> Iminoerythrose 4-phosphate + Sedoheptulose 7-phosphate (R06590, EC 2.2.1.1). Catalysed by transketolase: CY96_15910, CY96_17390.
- AMP <=> ADP. ATP + AMP <=> 2 ADP (R00127, EC 2.7.4.3). Catalysed by adenylate kinase: CY96_27265.
- IMP <=> 1-(5'-Phosphoribosyl)-5-formamido-4-imidazolecarboxamide. IMP + H2O <=> 1-(5'-Phosphoribosyl)-5-formamido-4-imidazolecarboxamide (R01127, EC 3.5.4.10). Catalysed by phosphoribosylaminoimidazolecarboxamide formyltransferase / IMP cyclohydrolase: purH (CY96_00830).
- IMP <=> Xanthosine 5'-phosphate. IMP + NAD+ + H2O <=> Xanthosine 5'-phosphate + NADH + H+ (R01130, EC 1.1.1.205). Catalysed by IMP dehydrogenase: CY96_26635.
- Xanthosine 5'-phosphate <=> Xanthine. Xanthosine 5'-phosphate + Diphosphate <=> Xanthine + 5-Phospho-alpha-D-ribose 1-diphosphate (R02142, EC 2.4.2.22, 2.4.2.8). Catalysed by hypoxanthine phosphoribosyltransferase: CY96_23260, CY96_26920; xanthine phosphoribosyltransferase: CY96_07000.
- Xanthosine 5'-phosphate <=> Xanthosine. Xanthosine 5'-phosphate + H2O <=> Xanthosine + Orthophosphate (R02719, EC 3.1.3.5). Catalysed by 5'-nucleotidase: CY96_19595, CY96_24075; 5'-nucleotidase / UDP-sugar diphosphatase: CY96_14560.
- Xanthosine <=> Xanthine. Xanthosine + H2O <=> Xanthine + D-Ribose (R02143, EC 3.2.2.1). Catalysed by purine nucleosidase: CY96_13240, CY96_16750, CY96_24665, CY96_29130.
- Xanthosine <=> Xanthine. Xanthosine + Orthophosphate <=> Xanthine + alpha-D-Ribose 1-phosphate (R02297, EC 2.4.2.1). Catalysed by purine-nucleoside phosphorylase: CY96_19525; purine-nucleoside phosphorylase: CY96_06485.
- L-Asparagine <=> L-Aspartate. ATP + L-Aspartate + Ammonia <=> AMP + Diphosphate + L-Asparagine (R00483, EC 6.3.1.1). Catalysed by aspartate--ammonia ligase: CY96_08220.
- L-Asparagine <=> L-Aspartate. L-Asparagine + H2O <=> L-Aspartate + Ammonia (R00485, EC 3.5.1.1). Catalysed by L-asparaginase: CY96_06645, CY96_14385.
- Sulfate <=> Adenylyl sulfate. ATP + Sulfate <=> Diphosphate + Adenylyl sulfate (R00529, EC 2.7.7.4). Catalysed by sulfate adenylyltransferase: sat (CY96_06280).
- L-Asparagine <=> L-Aspartate. ATP + L-Aspartate + L-Glutamine + H2O <=> AMP + Diphosphate + L-Asparagine + L-Glutamate (R00578, EC 6.3.5.4). Catalysed by asparagine synthase (glutamine-hydrolysing): CY96_04980, CY96_07650, CY96_10150, CY96_14305, CY96_27590.
- N-Acetylornithine <=> L-Ornithine. N-Acetylornithine + H2O <=> Acetate + L-Ornithine (R00669, EC 3.5.1.16). Catalysed by acetylornithine deacetylase: CY96_10365.
- (S)-Lactate <=> Pyruvate. (S)-Lactate + NAD+ <=> Pyruvate + NADH + H+ (R00703, EC 1.1.1.27). Catalysed by L-lactate dehydrogenase: CY96_08705, CY96_23520, ldh (CY96_24160).
- Ethanol <=> Acetaldehyde. Ethanol + NAD+ <=> Acetaldehyde + NADH + H+ (R00754, EC 1.1.1.1). Catalysed by alcohol dehydrogenase: CY96_11705; S-(hydroxymethyl)glutathione dehydrogenase / alcohol dehydrogenase: CY96_14370; acetaldehyde dehydrogenase / alcohol dehydrogenase: CY96_21030; alcohol dehydrogenase, propanol-preferring: adhP (CY96_10230).
- 5-Phosphoribosylamine <=> 5-Phospho-alpha-D-ribose 1-diphosphate. 5-Phosphoribosylamine + Diphosphate + L-Glutamate <=> L-Glutamine + 5-Phospho-alpha-D-ribose 1-diphosphate + H2O (R01072, EC 2.4.2.14). Catalysed by amidophosphoribosyltransferase: CY96_00815.
- L-Leucine <=> 4-Methyl-2-oxopentanoate. L-Leucine + H2O + NAD+ <=> 4-Methyl-2-oxopentanoate + Ammonia + NADH + H+ (R01088, EC 1.4.1.9). Catalysed by leucine dehydrogenase: CY96_19915.
- L-Leucine <=> 4-Methyl-2-oxopentanoate. L-Leucine + 2-Oxoglutarate <=> 4-Methyl-2-oxopentanoate + L-Glutamate (R01090, EC 2.6.1.42). Catalysed by branched-chain amino acid aminotransferase: CY96_06150, CY96_08375.
- Butanoyl-CoA <=> Crotonoyl-CoA. Butanoyl-CoA + FAD <=> FADH2 + Crotonoyl-CoA (R01175, EC 1.3.8.1). Catalysed by butyryl-CoA dehydrogenase: CY96_25835.
- alpha-D-Glucose <=> beta-D-Glucose (R01602, EC 5.1.3.3). Catalysed by aldose 1-epimerase: CY96_17700.
- beta-D-Glucose <=> beta-D-Glucose 6-phosphate. ATP + beta-D-Glucose <=> ADP + beta-D-Glucose 6-phosphate (R01600, EC 2.7.1.2). Catalysed by glucokinase: CY96_20495.
- Apo-[acyl-carrier protein] <=> Acyl-carrier protein. CoA + Apo-[acyl-carrier protein] <=> Adenosine 3',5'-bisphosphate + Acyl-carrier protein (R01625, EC 2.7.8.7). Catalysed by holo-[acyl-carrier protein] synthase: CY96_00425.
- alpha-D-Glucose <=> alpha-D-Glucose 6-phosphate. ATP + alpha-D-Glucose <=> ADP + alpha-D-Glucose 6-phosphate (R01786, EC 2.7.1.2). Catalysed by glucokinase: CY96_20495.
- N-Acetylornithine <=> N-Acetyl-L-glutamate 5-semialdehyde. N-Acetylornithine + 2-Oxoglutarate <=> N-Acetyl-L-glutamate 5-semialdehyde + L-Glutamate (R02283, EC 2.6.1.11). Catalysed by acetylornithine/N-succinyldiaminopimelate aminotransferase: CY96_13885, CY96_19735.
- N6-Acetyl-LL-2,6-diaminoheptanedioate <=> LL-2,6-Diaminoheptanedioate. N6-Acetyl-LL-2,6-diaminoheptanedioate + H2O <=> Acetate + LL-2,6-Diaminoheptanedioate (R02733, EC 3.5.1.47). Catalysed by N-acetyldiaminopimelate deacetylase: CY96_18985.
- (R,R)-Butane-2,3-diol <=> (R)-Acetoin. (R,R)-Butane-2,3-diol + NAD+ <=> (R)-Acetoin + NADH + H+ (R02946, EC 1.1.1.4). Catalysed by (R,R)-butanediol dehydrogenase / meso-butanediol dehydrogenase / diacetyl reductase: CY96_02505.
- (S)-3-Hydroxybutanoyl-CoA <=> Crotonoyl-CoA. (S)-3-Hydroxybutanoyl-CoA <=> Crotonoyl-CoA + H2O (R03026, EC 4.2.1.150). Catalysed by short-chain-enoyl-CoA hydratase: CY96_11500.
- (S)-2-Methylbutanoyl-CoA <=> 2-Methylbut-2-enoyl-CoA. (S)-2-Methylbutanoyl-CoA + Acceptor <=> 2-Methylbut-2-enoyl-CoA + Reduced acceptor (R03172, EC 1.3.8.1). Catalysed by butyryl-CoA dehydrogenase: CY96_25835.
- Links (S)-2-Methylbutanoyl-CoA and CoA. (S)-2-Methylbutanoyl-CoA + Enzyme N6-(dihydrolipoyl)lysine <=> CoA + [Dihydrolipoyllysine-residue (2-methylpropanoyl)transferase] S-(2-methylbutanoyl)dihydrolipoyllysine (R03174, EC 2.3.1.168). Catalysed by 2-oxoisovalerate dehydrogenase E2 component (dihydrolipoyl transacylase): CY96_19890.
- 5-Phosphoribosylamine <=> 5'-Phosphoribosylglycinamide. ATP + 5-Phosphoribosylamine + Glycine <=> ADP + Orthophosphate + 5'-Phosphoribosylglycinamide (R04144, EC 6.3.4.13). Catalysed by phosphoribosylamine---glycine ligase: CY96_00835.
- 5'-Phosphoribosylglycinamide <=> 5'-Phosphoribosyl-N-formylglycinamide. 10-Formyltetrahydrofolate + 5'-Phosphoribosylglycinamide <=> Tetrahydrofolate + 5'-Phosphoribosyl-N-formylglycinamide (R04325, EC 2.1.2.2). Catalysed by phosphoribosylglycinamide formyltransferase 1: CY96_00825.
- 5'-Phosphoribosyl-N-formylglycinamide <=> 2-(Formamido)-N1-(5'-phosphoribosyl)acetamidine. ATP + 5'-Phosphoribosyl-N-formylglycinamide + L-Glutamine + H2O <=> ADP + Orthophosphate + 2-(Formamido)-N1-(5'-phosphoribosyl)acetamidine + L-Glutamate (R04463, EC 6.3.5.3). Catalysed by phosphoribosylformylglycinamidine synthase subunit PurS: CY96_00800; phosphoribosylformylglycinamidine synthase subunit PurQ / glutaminase: CY96_00805; phosphoribosylformylglycinamidine synthase subunit PurL: CY96_00810.
- 2-(Formamido)-N1-(5'-phosphoribosyl)acetamidine <=> Aminoimidazole ribotide. ATP + 2-(Formamido)-N1-(5'-phosphoribosyl)acetamidine <=> ADP + Orthophosphate + Aminoimidazole ribotide (R04208, EC 6.3.3.1). Catalysed by phosphoribosylformylglycinamidine cyclo-ligase: CY96_00820.
- Aminoimidazole ribotide <=> 5-Carboxyamino-1-(5-phospho-D-ribosyl)imidazole. ATP + Aminoimidazole ribotide + HCO3- <=> ADP + Orthophosphate + 5-Carboxyamino-1-(5-phospho-D-ribosyl)imidazole (R07404, EC 6.3.4.18). Catalysed by 5-(carboxyamino)imidazole ribonucleotide synthase: CY96_00785.
- 5-Carboxyamino-1-(5-phospho-D-ribosyl)imidazole <=> 1-(5-Phospho-D-ribosyl)-5-amino-4-imidazolecarboxylate (R07405, EC 5.4.99.18). Catalysed by 5-(carboxyamino)imidazole ribonucleotide mutase: CY96_00780.
- 1-(5-Phospho-D-ribosyl)-5-amino-4-imidazolecarboxylate <=> 1-(5'-Phosphoribosyl)-5-amino-4-(N-succinocarboxamide)-imidazole. ATP + 1-(5-Phospho-D-ribosyl)-5-amino-4-imidazolecarboxylate + L-Aspartate <=> ADP + Orthophosphate + 1-(5'-Phosphoribosyl)-5-amino-4-(N-succinocarboxamide)-imidazole (R04591, EC 6.3.2.6). Catalysed by phosphoribosylaminoimidazole-succinocarboxamide synthase: CY96_00795.
- 1-(5'-Phosphoribosyl)-5-amino-4-(N-succinocarboxamide)-imidazole <=> 1-(5'-Phosphoribosyl)-5-amino-4-imidazolecarboxamide. 1-(5'-Phosphoribosyl)-5-amino-4-(N-succinocarboxamide)-imidazole <=> Fumarate + 1-(5'-Phosphoribosyl)-5-amino-4-imidazolecarboxamide (R04559, EC 4.3.2.2). Catalysed by adenylosuccinate lyase: CY96_00790.
- 1-(5'-Phosphoribosyl)-5-amino-4-imidazolecarboxamide <=> 1-(5'-Phosphoribosyl)-5-formamido-4-imidazolecarboxamide. 10-Formyltetrahydrofolate + 1-(5'-Phosphoribosyl)-5-amino-4-imidazolecarboxamide <=> Tetrahydrofolate + 1-(5'-Phosphoribosyl)-5-formamido-4-imidazolecarboxamide (R04560, EC 2.1.2.3). Catalysed by phosphoribosylaminoimidazolecarboxamide formyltransferase / IMP cyclohydrolase: purH.
- N6-Acetyl-LL-2,6-diaminoheptanedioate <=> N-Acetyl-L-2-amino-6-oxopimelate. N6-Acetyl-LL-2,6-diaminoheptanedioate + 2-Oxoglutarate <=> N-Acetyl-L-2-amino-6-oxopimelate + L-Glutamate (R04467, EC 2.6.1.-). Catalysed by aminotransferase: CY96_19130.
- 2-Octaprenyl-6-methoxy-1,4-benzoquinone <=> 2-Octaprenyl-3-methyl-6-methoxy-1,4-benzoquinone. 2-Octaprenyl-6-methoxy-1,4-benzoquinone + S-Adenosyl-L-methionine <=> 2-Octaprenyl-3-methyl-6-methoxy-1,4-benzoquinone + S-Adenosyl-L-homocysteine (R04990). Catalysed by demethylmenaquinone methyltransferase / 2-methoxy-6-polyprenyl-1,4-benzoquinol methylase: CY96_06735.
- meso-2,3-Butanediol <=> (S)-Acetoin. meso-2,3-Butanediol + NAD+ <=> (S)-Acetoin + NADH + H+ (R10504, EC 1.1.1.-). Catalysed by (R,R)-butanediol dehydrogenase / meso-butanediol dehydrogenase / diacetyl reductase: CY96_02505.
- UDP-glucose <=> D-Glucose 1-phosphate. UTP + D-Glucose 1-phosphate <=> Diphosphate + UDP-glucose (R00289, EC 2.7.7.9). Catalysed by UTP--glucose-1-phosphate uridylyltransferase: CY96_23765, CY96_25460, CY96_28530.
- D-Fructose <=> D-Fructose 6-phosphate. ATP + D-Fructose <=> ADP + D-Fructose 6-phosphate (R00760, EC 2.7.1.4). Catalysed by fructokinase: CY96_03015.
- Sucrose <=> D-Fructose. Sucrose + H2O <=> D-Fructose + D-Glucose (R00801, EC 3.2.1.20, 3.2.1.26). Catalysed by alpha-glucosidase: CY96_01230; beta-fructofuranosidase: CY96_03020.
- (S)-3-Methyl-2-oxopentanoic acid + Enzyme N6-(lipoyl)lysine <=> [Dihydrolipoyllysine-residue (2-methylpropanoyl)transferase] S-(2-methylbutanoyl)dihydrolipoyllysine + CO2 (R04225, EC 1.2.4.4). Catalysed by 2-oxoisovalerate dehydrogenase E1 component subunit alpha: CY96_19900; 2-oxoisovalerate dehydrogenase E1 component subunit beta: CY96_19895.
- Enzyme N6-(dihydrolipoyl)lysine + NAD+ <=> Enzyme N6-(lipoyl)lysine + NADH + H+ (R07618, EC 1.8.1.4). Catalysed by dihydrolipoyl dehydrogenase: acoL, CY96_18930, CY96_19905.

Other genes on the map
- CY96_26345: nitric oxide synthase [K00491; EC 1.14.14.47]
- CY96_18340: phosphate acyltransferase [K03621; EC 2.3.1.274]
- CY96_09000: acyl carrier protein [K24111]

The pathway described above: Biosynthesis of secondary metabolites - Bacillus bombysepticus
KEGG pathway bby01110

Modules complete in this genome
- Lysine biosynthesis, DAP aminotransferase pathway, aspartate => lysine (M00527)
- Valine/isoleucine biosynthesis, pyruvate => valine / 2-oxobutanoate => isoleucine (M00019)
- Cysteine biosynthesis, serine => cysteine (M00021)
- Shikimate pathway, phosphoenolpyruvate + erythrose-4P => chorismate (M00022)
- Tryptophan biosynthesis, chorismate => tryptophan (M00023)
- Riboflavin biosynthesis, plants and bacteria, GTP => riboflavin/FMN/FAD (M00125)
- C10-C20 isoprenoid biosynthesis, bacteria (M00364)
- Histidine biosynthesis, PRPP => histidine (M00026)
- Glyoxylate cycle (M00012)
- Menaquinone biosynthesis, chorismate (+ polyprenyl-PP) => menaquinol (M00116)
- Pantothenate biosynthesis, valine/L-aspartate => pantothenate (M00119)
- Threonine biosynthesis, aspartate => homoserine => threonine (M00018)
- C5 isoprenoid biosynthesis, non-mevalonate pathway (M00096)
- Leucine biosynthesis, 2-oxoisovalerate => 2-oxoisocaproate (M00432)
- Siroheme biosynthesis, glutamyl-tRNA => siroheme (M00846)
- dTDP-L-Rha biosynthesis, Glc-1P => dTDP-L-Rha (M00793)
- Petrobactin biosynthesis, spermidine => petrobactin (M01060)

Related pathways
- Glycolysis / Gluconeogenesis; Citrate cycle (TCA cycle); Pentose phosphate pathway; Ascorbate and aldarate metabolism; Mycolic acid biosynthesis; Ubiquinone and other terpenoid-quinone biosynthesis; Arginine biosynthesis; Purine metabolism; Alanine, aspartate and glutamate metabolism; Glycine, serine and threonine metabolism; Monobactam biosynthesis; Cysteine and methionine metabolism; Valine, leucine and isoleucine degradation; Valine, leucine and isoleucine biosynthesis; Lysine biosynthesis; Penicillin and cephalosporin biosynthesis; Carbapenem biosynthesis; Histidine metabolism; Tryptophan metabolism; Phenylalanine, tyrosine and tryptophan biosynthesis; Novobiocin biosynthesis; Phosphonate and phosphinate metabolism; Cyanoamino acid metabolism; Starch and sucrose metabolism; Streptomycin biosynthesis; Polyketide sugar unit biosynthesis; Acarbose and validamycin biosynthesis; Glycerophospholipid metabolism; alpha-Linolenic acid metabolism; Glyoxylate and dicarboxylate metabolism; Butanoate metabolism; Riboflavin metabolism; Pantothenate and CoA biosynthesis; Porphyrin metabolism; Terpenoid backbone biosynthesis; Biosynthesis of various other secondary metabolites; Biosynthesis of various antibiotics; Biosynthesis of various plant secondary metabolites; Biosynthesis of siderophore group nonribosomal peptides
